Cardiolipin Biosynthesis CL(14:1(11Z)/15:1(11Z)/15:1(9Z)/20:1(13Z)) (PW009822)

Organism: Saccharomyces cerevisiae S288C
Source: YMDB

Reactions of these enzymes among the pathway's metabolites:
1. PA(14:1(11Z)/15:1(11Z)) + Hydrogen Ion + Cytidine triphosphate => Pyrophosphate + CDP-DG(14:1(11Z)/15:1(11Z)); enzyme: Phosphatidate cytidylyltransferase (CDS1), Phosphatidate cytidylyltransferase, mitochondrial (TAM41)
2. CDP-DG(14:1(11Z)/15:1(11Z)) + Glycerol 3-phosphate => PGP(16:0/16:0) + Hydrogen Ion + Cytidine monophosphate; enzyme: CDP-diacylglycerol--glycerol-3-phosphate 3-phosphatidyltransferase (PGS1)
3. PGP(16:0/16:0) + water => phosphate + PG(16:0/16:0); enzyme: Phosphatidylglycerophosphatase GEP4, mitochondrial (GEP4)
4. PG(16:0/16:0) + CDP-DG(15:1(9Z)/20:1(13Z)) => Cytidine monophosphate + Hydrogen Ion + CL(14:1(11Z)/15:1(11Z)/15:1(9Z)/20:1(13Z)); enzyme: Cardiolipin synthase (CRD1)
5. CL(14:1(11Z)/15:1(11Z)/15:1(9Z)/20:1(13Z)) => 1-MLCL(0:0/16:0/16:0/16:0); enzyme: Cld1p (N1P9W4)
6. 2-MLCL(16:0/16:0/16:0/0:0) => CL(14:1(11Z)/15:1(11Z)/15:1(9Z)/20:1(13Z)); enzyme: Taz1p (N1NWI7)

Proteins:
Probable 1-acyl-sn-glycerol-3-phosphate acyltransferase (SLC1, YDL052C, P33333); Glycerol-3-phosphate O-acyltransferase 1 (GPT1, YBL011W, P32784); Glycerol-3-phosphate O-acyltransferase 2 (GPT2, YKR067W, P36148); Lysophospholipid acyltransferase (ALE1, YOR175C, Q08548); CDP-diacylglycerol--glycerol-3-phosphate 3-phosphatidyltransferase (PGS1, YCL004W, P25578); Phosphatidate cytidylyltransferase (CDS1, YBR029C, P38221); Cardiolipin synthase (CRD1, YDL142C, Q07560); Lipase 5 (TGL5, YOR081C, Q12043); Lipase 4 (TGL4, YKR089C, P36165); Phosphatidylglycerophosphatase GEP4, mitochondrial (GEP4, YHR100C, P38812); Taz1p (N1NWI7); Cld1p (N1P9W4); Mitochondrial distribution and morphology protein 35 (MDM35, YKL053C-A, O60200); Mitochondrial distribution and morphology protein 10 (MDM10, YAL010C, P18409); Maintenance of mitochondrial morphology protein 1 (MMM1, YLL006W, P41800); Mitochondrial distribution and morphology protein 34 (MDM34, YGL219C, P53083); Phosphatidate cytidylyltransferase, mitochondrial (TAM41, YGR046W, P53230); Protein UPS1, mitochondrial (UPS1, YLR193C, Q05776); Lysophosphatidic acid:oleoyl-CoA acyltransferase 1 (LOA1, YPR139C, Q06508); Mitochondrial distribution and morphology protein 12 (MDM12, YOL009C, Q92328)

Metabolites:
Coenzyme A; Glycerol 3-phosphate; Pyrophosphate; LPA(16:0/0:0); Cytidine triphosphate; Palmityl-CoA; Dihydroxyacetone phosphate; Cytidine monophosphate; NADPH; NADP; hexadec-2-enoyl-CoA; palmitoyl-CoA; hydron; water; phosphate; PA(16:0/16:1(9Z)); CL(14:1(11Z)/15:1(11Z)/15:1(9Z)/20:1(13Z)); 1-MLCL(0:0/16:0/16:0/16:0); 2-MLCL(16:0/16:0/16:0/0:0); CDP-DG(14:1(11Z)/15:1(11Z)); CDP-DG(15:1(9Z)/20:1(13Z)); PA(14:1(11Z)/15:1(11Z)); PGP(16:0/16:0); PG(16:0/16:0); Glycerone phosphate